Pathway: Pyruvate metabolism - Alteromonas macleodii Balearic Sea AD45
KEGG pathway amb00620
Organism: Alteromonas macleodii Balearic Sea AD45 (Prokaryotes > Bacteria > other Gammaproteobacteria > Alteromonas)
The steps and any description are KEGG's general ones. This genome's genes are matched to them by orthology.
Class: Metabolism > Carbohydrate metabolism

[Pyruvate oxidation, pyruvate => acetyl-CoA (module M00307, complete in this genome)]
1. Pyruvate + Thiamin diphosphate => 2-(alpha-Hydroxyethyl)thiamine diphosphate. Pyruvate + Thiamin diphosphate <=> 2-(alpha-Hydroxyethyl)thiamine diphosphate + CO2 (R00014, EC 1.2.4.1). Catalysed by pyruvate dehydrogenase E1 component: aceE (AMBAS45_14545).
2. 2-(alpha-Hydroxyethyl)thiamine diphosphate + Enzyme N6-(lipoyl)lysine <=> [Dihydrolipoyllysine-residue acetyltransferase] S-acetyldihydrolipoyllysine + Thiamin diphosphate (R03270, EC 1.2.4.1). Catalysed by pyruvate dehydrogenase E1 component: aceE.
3. [Dihydrolipoyllysine-residue acetyltransferase] S-acetyldihydrolipoyllysine <=> Acetyl-CoA + Enzyme N6-(dihydrolipoyl)lysine. Acetyl-CoA + Enzyme N6-(dihydrolipoyl)lysine <=> CoA + [Dihydrolipoyllysine-residue acetyltransferase] S-acetyldihydrolipoyllysine (R02569, EC 2.3.1.12). Catalysed by pyruvate dehydrogenase E2 component (dihydrolipoyllysine-residue acetyltransferase): AMBAS45_14540.
  Alternative to steps 1-3: Pyruvate => Acetyl-CoA. Pyruvate + CoA + NAD+ <=> Acetyl-CoA + CO2 + NADH + H+ (R00209, EC 1.2.1.104). Catalysed by pyruvate dehydrogenase E1 component: aceE; dihydrolipoyl dehydrogenase: AMBAS45_14535; pyruvate dehydrogenase E2 component (dihydrolipoyllysine-residue acetyltransferase): AMBAS45_14540.
4. Enzyme N6-(dihydrolipoyl)lysine <=> Enzyme N6-(lipoyl)lysine. Enzyme N6-(dihydrolipoyl)lysine + NAD+ <=> Enzyme N6-(lipoyl)lysine + NADH + H+ (R07618, EC 1.8.1.4). Catalysed by dihydrolipoyl dehydrogenase: AMBAS45_14535.

[Phosphate acetyltransferase-acetate kinase pathway, acetyl-CoA => acetate (module M00579, complete in this genome)]
1. Acetyl-CoA <=> Acetyl phosphate. Acetyl-CoA + Orthophosphate <=> CoA + Acetyl phosphate (R00230, EC 2.3.1.8). Catalysed by phosphate acetyltransferase: AMBAS45_07060.
2. Acetyl phosphate <=> Acetate. ATP + Acetate <=> ADP + Acetyl phosphate (R00315, EC 2.7.2.1). Catalysed by acetate kinase: AMBAS45_07055.

[CAM (Crassulacean acid metabolism), dark (module M00168, complete in this genome)]
1. Phosphoenolpyruvate + CO2 => Oxaloacetate. Orthophosphate + Oxaloacetate <=> H2O + Phosphoenolpyruvate + CO2 (R00345, EC 4.1.1.31). Catalysed by phosphoenolpyruvate carboxylase: AMBAS45_16775.
2. Oxaloacetate <=> (S)-Malate. (S)-Malate + NAD+ <=> Oxaloacetate + NADH + H+ (R00342, EC 1.1.1.37). Catalysed by malate dehydrogenase: AMBAS45_16780.

[Further reactions]
  (S)-Malate <=> Pyruvate + CO2. (S)-Malate + NADP+ <=> Pyruvate + CO2 + NADPH + H+ (R00216, EC 1.1.1.40). Catalysed by malate dehydrogenase (oxaloacetate-decarboxylating)(NADP+): AMBAS45_17610.
  Pyruvate <=> Phosphoenolpyruvate. ATP + Pyruvate + H2O <=> AMP + Phosphoenolpyruvate + Orthophosphate (R00199, EC 2.7.9.2). Catalysed by pyruvate, water dikinase: AMBAS45_09020.
  Phosphoenolpyruvate => Pyruvate. ATP + Pyruvate <=> ADP + Phosphoenolpyruvate (R00200, EC 2.7.1.40). Catalysed by pyruvate kinase: AMBAS45_11825.
  Acetate <=> Acetyl adenylate. ATP + Acetate <=> Diphosphate + Acetyl adenylate (R00316, EC 6.2.1.1). Catalysed by acetyl-CoA synthetase: AMBAS45_16900.
  Acetyl adenylate <=> Acetyl-CoA. Acetyl adenylate + CoA <=> AMP + Acetyl-CoA (R00236, EC 6.2.1.1). Catalysed by acetyl-CoA synthetase: AMBAS45_16900.
  Acetyl-CoA => Acetoacetyl-CoA. 2 Acetyl-CoA <=> CoA + Acetoacetyl-CoA (R00238, EC 2.3.1.9). Catalysed by acetyl-CoA C-acetyltransferase: AMBAS45_08230.
  Acetyl-CoA => (S)-Malate. (S)-Malate + CoA <=> Acetyl-CoA + H2O + Glyoxylate (R00472, EC 2.3.3.9). Catalysed by malate synthase: AMBAS45_13585.
  (S)-Malate <=> Pyruvate. (S)-Malate + NAD+ <=> Pyruvate + CO2 + NADH + H+ (R00214, EC 1.1.1.38). Catalysed by malate dehydrogenase (oxaloacetate-decarboxylating): AMBAS45_01995.
  Acetyl-CoA => Malonyl-CoA. ATP + Acetyl-CoA + HCO3- <=> ADP + Orthophosphate + Malonyl-CoA (R00742, EC 6.4.1.2). Catalysed by acetyl-CoA carboxylase, biotin carboxylase subunit: AMBAS45_19010; acetyl-CoA carboxylase carboxyl transferase subunit alpha: AMBAS45_04780; acetyl-CoA carboxylase carboxyl transferase subunit beta: AMBAS45_12235; acetyl-CoA carboxylase biotin carboxyl carrier protein: AMBAS45_19005.
  Acetyl-CoA => alpha-Isopropylmalate. alpha-Isopropylmalate + CoA <=> Acetyl-CoA + 3-Methyl-2-oxobutanoic acid + H2O (R01213, EC 2.3.3.13). Catalysed by 2-isopropylmalate synthase: AMBAS45_04380.
  Pyruvate <=> (R)-Lactate. (R)-Lactate + Quinone <=> Pyruvate + Hydroquinone (R11591, EC 1.1.5.12). Catalysed by D-lactate dehydrogenase (quinone): AMBAS45_12825, AMBAS45_16070.
  (R)-Lactate <=> Pyruvate. (R)-Lactate + NAD+ <=> Pyruvate + NADH + H+ (R00704, EC 1.1.1.28). Catalysed by D-lactate dehydrogenase (quinone): AMBAS45_12825, AMBAS45_16070; D-lactate dehydrogenase: AMBAS45_09785.
  Oxaloacetate <=> Phosphoenolpyruvate. ATP + Oxaloacetate <=> ADP + Phosphoenolpyruvate + CO2 (R00341, EC 4.1.1.49). Catalysed by phosphoenolpyruvate carboxykinase (ATP): AMBAS45_19150.
  Phosphoenolpyruvate => Pyruvate. Nucleoside triphosphate + Pyruvate <=> NDP + Phosphoenolpyruvate (R02320, EC 2.7.1.40). Catalysed by pyruvate kinase: AMBAS45_11825.
  Oxaloacetate => Pyruvate. Oxaloacetate + 2 Sodium cation <=> Pyruvate + CO2 + 2 Sodium cation (R12212, EC 7.2.4.2). Catalysed by oxaloacetate decarboxylase (Na+ extruding) subunit alpha: AMBAS45_05310; oxaloacetate decarboxylase (Na+ extruding) subunit gamma: AMBAS45_05305; carboxybiotin decarboxylase: AMBAS45_05315.
  (S)-Malate <=> Fumarate. (S)-Malate <=> Fumarate + H2O (R01082, EC 4.2.1.2). Catalysed by fumarate hydratase, class I: AMBAS45_09965; fumarate hydratase, class II: AMBAS45_15495.
  (S)-Lactate => Pyruvate. (S)-Lactate + 2 Ferricytochrome c <=> Pyruvate + 2 Ferrocytochrome c + 2 H+ (R00196, EC 1.1.2.3). Catalysed by L-lactate dehydrogenase (cytochrome): lldD (AMBAS45_16065).
  Ethanol <=> Acetaldehyde. Ethanol + NADP+ <=> Acetaldehyde + NADPH + H+ (R00746, EC 1.1.1.2). Catalysed by alcohol/geraniol dehydrogenase (NADP+): AMBAS45_07185.
  Acetaldehyde <=> Acetate. Acetaldehyde + NAD+ + H2O <=> Acetate + NADH + H+ (R00710, EC 1.2.1.3). Catalysed by aldehyde dehydrogenase (NAD+): AMBAS45_02400.
  Acetaldehyde <=> Acetate. Acetaldehyde + NADP+ + H2O <=> Acetate + NADPH + H+ (R00711, EC 1.2.1.-). Catalysed by aldehyde dehydrogenase: AMBAS45_16000.
  Ethanol <=> Acetaldehyde. Ethanol + NAD+ <=> Acetaldehyde + NADH + H+ (R00754, EC 1.1.1.1). Catalysed by S-(hydroxymethyl)glutathione dehydrogenase / alcohol dehydrogenase: AMBAS45_15075.
  (R)-S-Lactoylglutathione => (R)-Lactate. (R)-S-Lactoylglutathione + H2O <=> Glutathione + (R)-Lactate (R01736, EC 3.1.2.6). Catalysed by hydroxyacylglutathione hydrolase: AMBAS45_12110, AMBAS45_16630.
  (R)-S-Lactoylglutathione <=> Methylglyoxal. (R)-S-Lactoylglutathione <=> Glutathione + Methylglyoxal (R02530, EC 4.4.1.5). Catalysed by lactoylglutathione lyase: AMBAS45_05815, AMBAS45_14055.
  Ethanol <=> Acetaldehyde. Ethanol + 2 Ferricytochrome c <=> 2 Ferrocytochrome c + Acetaldehyde + 2 H+ (R05198, EC 1.1.2.8). Catalysed by alcohol dehydrogenase (cytochrome c): AMBAS45_05580, AMBAS45_15905.

[Other genes on the map]
  AMBAS45_12515: hypothetical protein [K29029; EC 5.3.2.2]

[Compounds on the reference map, across all species]
Pyruvate; Acetyl-CoA; Acetate; Oxaloacetate; Succinate; Formate; Thiamin diphosphate; Phosphoenolpyruvate; Malonyl-CoA; Acetaldehyde; Fumarate; (S)-Malate; (S)-Lactate; Acetyl phosphate; (R)-Lactate; Acetoacetyl-CoA; (S)-Lactaldehyde; Ethanol; Methylglyoxal; (R)-Lactaldehyde; (R)-2-Hydroxybutane-1,2,4-tricarboxylate; (R)-2-Ethylmalate; alpha-Isopropylmalate; Acetylenedicarboxylate; (R)-S-Lactoylglutathione; 2-Hydroxyethylenedicarboxylate; 2-(alpha-Hydroxyethyl)thiamine diphosphate; Acetyl adenylate; 2-Propylmalate; Enzyme N6-(lipoyl)lysine; Enzyme N6-(dihydrolipoyl)lysine; [Dihydrolipoyllysine-residue acetyltransferase] S-acetyldihydrolipoyllysine

[Modules complete in this genome]
  Phosphate acetyltransferase-acetate kinase pathway, acetyl-CoA => acetate (M00579)
  CAM (Crassulacean acid metabolism), dark (M00168)
  Pyruvate oxidation, pyruvate => acetyl-CoA (M00307)

[Related pathways]
  Glycolysis / Gluconeogenesis; Citrate cycle (TCA cycle); Fatty acid biosynthesis; Alanine, aspartate and glutamate metabolism; Glycine, serine and threonine metabolism; Valine, leucine and isoleucine biosynthesis; Lysine biosynthesis; Glyoxylate and dicarboxylate metabolism; Propanoate metabolism; Butanoate metabolism; Nicotinate and nicotinamide metabolism
